A KEGG organism pathway
Organism: Mycobacterium tuberculosis Haarlem (Prokaryotes > Bacteria > Actinomycetota > Mycobacterium)
Derived from the reference map by orthology, which does not show that the pathway is active here.

## Reactions
2-Oxo-3-hydroxy-4-phosphobutanoate <=> O-Phospho-4-hydroxy-L-threonine. O-Phospho-4-hydroxy-L-threonine + 2-Oxoglutarate <=> 2-Oxo-3-hydroxy-4-phosphobutanoate + L-Glutamate (R05085, EC 2.6.1.52). Catalysed by phosphoserine aminotransferase: TBHG_00872.
Pyridoxine phosphate => Pyridoxal phosphate. Pyridoxine phosphate + Oxygen <=> Hydrogen peroxide + Pyridoxal phosphate (R00278, EC 1.4.3.5). Catalysed by pyridoxamine 5'-phosphate oxidase: TBHG_02545.
D-Ribose 5-phosphate + D-Glyceraldehyde 3-phosphate + L-Glutamine => Pyridoxal phosphate. D-Ribose 5-phosphate + D-Glyceraldehyde 3-phosphate + L-Glutamine <=> Pyridoxal phosphate + L-Glutamate + 3 H2O + Orthophosphate (R10089, EC 4.3.3.6). Catalysed by pyridoxal 5'-phosphate synthase pdxS subunit: TBHG_02544; pyridoxal 5'-phosphate synthase pdxT subunit: TBHG_02542.
O-Phospho-4-hydroxy-L-threonine => 4-Hydroxy-L-threonine. O-Phospho-4-hydroxy-L-threonine + H2O <=> 4-Hydroxy-L-threonine + Orthophosphate (R05086, EC 4.2.3.1). Catalysed by threonine synthase: TBHG_01280.
Pyridoxine <=> Pyridoxal. Pyridoxine + Oxygen <=> Pyridoxal + Hydrogen peroxide (R01711, EC 1.4.3.5). Catalysed by pyridoxamine 5'-phosphate oxidase: TBHG_02545.
Pyridoxamine phosphate => Pyridoxal phosphate. Pyridoxamine phosphate + H2O + Oxygen <=> Pyridoxal phosphate + Ammonia + Hydrogen peroxide (R00277, EC 1.4.3.5). Catalysed by pyridoxamine 5'-phosphate oxidase: TBHG_02545.
Pyridoxamine <=> Pyridoxal. Pyridoxamine + H2O + Oxygen <=> Pyridoxal + Ammonia + Hydrogen peroxide (R01710, EC 1.4.3.5). Catalysed by pyridoxamine 5'-phosphate oxidase: TBHG_02545.

Name of this pathway: Vitamin B6 metabolism - Mycobacterium tuberculosis Haarlem
KEGG pathway mtul00750
Class: Metabolism > Metabolism of cofactors and vitamins

## Modules complete in this genome
Pyridoxal phosphate biosynthesis, R5P + glyceraldehyde-3P + glutamine => pyridoxal-P (M00916)
